# Biosynthesis of nucleotide sugars - Homo sapiens (human)
KEGG pathway hsa01250
Organism: Homo sapiens (human) (Eukaryotes > Animals > Mammals > Primates)
Class: Pathway map

CMP-Neu5Ac/Neu5Gc biosynthesis, animals, UDP-GlcNAc => CMP-Neu5Ac => CMP-Neu5Gc (module M00955, complete in this genome):
1. UDP-N-acetyl-alpha-D-glucosamine => N-Acetyl-D-mannosamine. UDP-N-acetyl-alpha-D-glucosamine + H2O <=> N-Acetyl-D-mannosamine + UDP (R00414, EC 3.2.1.183). Catalysed by bifunctional UDP-N-acetylglucosamine 2-epimerase / N-acetylmannosamine kinase: GNE (10020).
2. N-Acetyl-D-mannosamine => N-Acetyl-D-mannosamine 6-phosphate. ATP + N-Acetyl-D-mannosamine <=> ADP + N-Acetyl-D-mannosamine 6-phosphate (R02705, EC 2.7.1.60). Catalysed by bifunctional UDP-N-acetylglucosamine 2-epimerase / N-acetylmannosamine kinase: GNE.
3. N-Acetyl-D-mannosamine 6-phosphate => N-Acetylneuraminate 9-phosphate. N-Acetylneuraminate 9-phosphate + Orthophosphate <=> N-Acetyl-D-mannosamine 6-phosphate + Phosphoenolpyruvate + H2O (R04435, EC 2.5.1.56, 2.5.1.57). Catalysed by sialic acid synthase: NANS (54187).
4. N-Acetylneuraminate 9-phosphate => N-Acetylneuraminate. N-Acetylneuraminate 9-phosphate + H2O <=> N-Acetylneuraminate + Orthophosphate (R01805, EC 3.1.3.29). Catalysed by N-acylneuraminate-9-phosphatase: NANP (140838).
5. N-Acetylneuraminate <=> CMP-N-acetylneuraminate. CTP + N-Acetylneuraminate <=> Diphosphate + CMP-N-acetylneuraminate (R01117, EC 2.7.7.43). Catalysed by N-acylneuraminate cytidylyltransferase: CMAS (55907).
6. CMP-N-acetylneuraminate <=> CMP-N-glycoloylneuraminate. Reaction R01115. No gene is listed for this step.

UDP-GlcNAc biosynthesis, eukaryotes, Fru-6P => UDP-GlcNAc (module M00892, complete in this genome):
1. D-Fructose 6-phosphate => D-Glucosamine 6-phosphate. L-Glutamine + D-Fructose 6-phosphate <=> L-Glutamate + D-Glucosamine 6-phosphate (R00768, EC 2.6.1.16). Catalysed by glutamine---fructose-6-phosphate transaminase (isomerizing): GFPT1 (2673), GFPT2 (9945).
2. D-Glucosamine 6-phosphate => N-Acetyl-D-glucosamine 6-phosphate. Acetyl-CoA + D-Glucosamine 6-phosphate <=> CoA + N-Acetyl-D-glucosamine 6-phosphate (R02058, EC 2.3.1.4). Catalysed by glucosamine-phosphate N-acetyltransferase: GNPNAT1 (64841).
3. N-Acetyl-D-glucosamine 6-phosphate <=> N-Acetyl-alpha-D-glucosamine 1-phosphate (R08193, EC 5.4.2.3). Catalysed by phosphoacetylglucosamine mutase: PGM3 (5238).
4. N-Acetyl-alpha-D-glucosamine 1-phosphate => UDP-N-acetyl-alpha-D-glucosamine. UTP + N-Acetyl-alpha-D-glucosamine 1-phosphate <=> Diphosphate + UDP-N-acetyl-alpha-D-glucosamine (R00416, EC 2.7.7.23). Catalysed by UDP-N-acetylglucosamine/UDP-N-acetylgalactosamine diphosphorylase: UAP1 (6675), UAP1L1 (91373).

UDP-Glc biosynthesis, Glc => UDP-Glc (module M00549, complete in this genome):
1. alpha-D-Glucose => alpha-D-Glucose 6-phosphate. ATP + alpha-D-Glucose <=> ADP + alpha-D-Glucose 6-phosphate (R01786, EC 2.7.1.1, 2.7.1.2). Catalysed by hexokinase: HK1 (3098), HK2 (3099), HK3 (3101), HKDC1 (80201); glucokinase: GCK (2645).
2. alpha-D-Glucose 6-phosphate => D-Glucose 1-phosphate. D-Glucose 1-phosphate <=> alpha-D-Glucose 6-phosphate (R00959, EC 5.4.2.2). Catalysed by phosphoglucomutase: PGM1 (5236); phosphoglucomutase / phosphopentomutase: PGM2 (55276).
3. D-Glucose 1-phosphate => UDP-glucose. UTP + D-Glucose 1-phosphate <=> Diphosphate + UDP-glucose (R00289, EC 2.7.7.9). Catalysed by UTP--glucose-1-phosphate uridylyltransferase: UGP2 (7360).

GDP-Man biosynthesis, Man => GDP-Man (module M01015, complete in this genome):
1. D-Mannose => D-Mannose 6-phosphate. ATP + D-Mannose <=> ADP + D-Mannose 6-phosphate (R01326, EC 2.7.1.1). Catalysed by hexokinase: HK1, HK2, HK3, HKDC1.
2. D-Mannose 6-phosphate <=> D-Mannose 1-phosphate (R01818, EC 5.4.2.8). Catalysed by phosphomannomutase: PMM1 (5372), PMM2 (5373).
3. D-Mannose 1-phosphate => GDP-mannose. GTP + D-Mannose 1-phosphate <=> Diphosphate + GDP-mannose (R00885, EC 2.7.7.13). Catalysed by mannose-1-phosphate guanylyltransferase: GMPPB (29925), GMPPA (29926).

UDP-Gal biosynthesis, Gal => UDP-Gal (module M00554, complete in this genome):
1. alpha-D-Galactose => alpha-D-Galactose 1-phosphate. ATP + alpha-D-Galactose <=> ADP + alpha-D-Galactose 1-phosphate (R01092, EC 2.7.1.6). Catalysed by galactokinase: GALK1 (2584), GALK2 (2585).
2. alpha-D-Galactose 1-phosphate => UDP-alpha-D-galactose. UDP-glucose + alpha-D-Galactose 1-phosphate <=> D-Glucose 1-phosphate + UDP-alpha-D-galactose (R00955, EC 2.7.7.12). Catalysed by UDPglucose--hexose-1-phosphate uridylyltransferase: GALT (2592).

GDP-L-Fuc biosynthesis, GDP-Man => GDP-L-Fuc (module M01016, complete in this genome):
1. GDP-mannose => GDP-4-dehydro-6-deoxy-D-mannose. GDP-mannose <=> GDP-4-dehydro-6-deoxy-D-mannose + H2O (R00888, EC 4.2.1.47). Catalysed by GDPmannose 4,6-dehydratase: GMDS (2762).
2. GDP-4-dehydro-6-deoxy-D-mannose => GDP-L-fucose. GDP-L-fucose + NADP+ <=> GDP-4-dehydro-6-deoxy-D-mannose + NADPH + H+ (R05692, EC 1.1.1.271). Catalysed by GDP-L-fucose synthase: GFUS (7264).

GDP-L-Fuc biosynthesis, L-Fuc => GDP-L-Fuc (module M01001, complete in this genome):
1. L-Fucose => L-Fucose 1-phosphate. ATP + L-Fucose <=> ADP + L-Fucose 1-phosphate (R03161, EC 2.7.1.52). Catalysed by fucokinase: FCSK (197258).
2. L-Fucose 1-phosphate => GDP-L-fucose. GTP + L-Fucose 1-phosphate <=> Diphosphate + GDP-L-fucose (R01951, EC 2.7.7.30). Catalysed by fucose-1-phosphate guanylyltransferase: FPGT (8790).

UDP-Xyl/L-Ara biosynthesis, UDP-Glc => UDP-Xyl => UDP-L-Ala (module M00997, partly present):
1. UDP-glucose => UDP-glucuronate. UDP-glucose + H2O + 2 NAD+ <=> UDP-glucuronate + 2 NADH + 2 H+ (R00286, EC 1.1.1.22). Catalysed by UDPglucose 6-dehydrogenase: UGDH (7358).
2. UDP-glucuronate => UDP-D-xylose. UDP-glucuronate <=> UDP-D-xylose + CO2 (R01384, EC 4.1.1.35). Catalysed by UDP-glucuronate decarboxylase: UXS1 (80146).
3. UDP-D-xylose <=> UDP-L-arabinose. Reaction R01473. No gene is listed for this step.

Further reactions:
* dTDP-glucose => dTDP-4-oxo-6-deoxy-D-glucose. dTDP-glucose <=> dTDP-4-oxo-6-deoxy-D-glucose + H2O (R06513, EC 4.2.1.46). Catalysed by dTDP-glucose 4,6-dehydratase: TGDS (23483).
* D-Fructose 6-phosphate <=> D-Mannose 6-phosphate. D-Mannose 6-phosphate <=> D-Fructose 6-phosphate (R00772, EC 5.3.1.8). Catalysed by mannose-6-phosphate isomerase: MPI (4351).
* N-Acetyl-alpha-D-galactosamine 1-phosphate => UDP-N-acetyl-D-galactosamine. UTP + N-Acetyl-alpha-D-galactosamine 1-phosphate <=> Diphosphate + UDP-N-acetyl-D-galactosamine (R10183, EC 2.7.7.83). Catalysed by UDP-N-acetylglucosamine/UDP-N-acetylgalactosamine diphosphorylase: UAP1, UAP1L1.
* D-Mannose 6-phosphate => 3-Deoxy-D-glycero-D-galacto-non-2-ulopyranosonate 9-phosphate. Phosphoenolpyruvate + D-Mannose 6-phosphate + H2O <=> 3-Deoxy-D-glycero-D-galacto-non-2-ulopyranosonate 9-phosphate + Orthophosphate (R11439, EC 2.5.1.132). Catalysed by sialic acid synthase: NANS.
* 3-Deoxy-D-glycero-D-galacto-non-2-ulopyranosonate => CMP-3-deoxy-D-glycero-D-galacto-non-2-ulopyranosonate. CTP + 3-Deoxy-D-glycero-D-galacto-non-2-ulopyranosonate <=> Diphosphate + CMP-3-deoxy-D-glycero-D-galacto-non-2-ulopyranosonate (R11441, EC 2.7.7.92). Catalysed by N-acylneuraminate/3-deoxy-D-glycero-D-galacto-nononate cytidylyltransferase: CMAS.
* myo-Inositol => D-Glucuronate. myo-Inositol + Oxygen <=> D-Glucuronate + H2O (R01184, EC 1.13.99.1). Catalysed by inositol oxygenase: MIOX (55586).
* N-Acetyl-D-glucosamine => N-Acetyl-D-glucosamine 6-phosphate. ATP + N-Acetyl-D-glucosamine <=> ADP + N-Acetyl-D-glucosamine 6-phosphate (R01201, EC 2.7.1.59). Catalysed by N-acetylglucosamine kinase: NAGK (55577).
* UDP-glucose <=> UDP-alpha-D-galactose (R00291, EC 5.1.3.2). Catalysed by UDP-glucose 4-epimerase: GALE (2582).
* alpha-D-Glucose 6-phosphate <=> D-Fructose 6-phosphate (R13199, EC 5.3.1.9). Catalysed by glucose-6-phosphate isomerase: GPI (2821).
* D-Fructose => D-Fructose 6-phosphate. ATP + D-Fructose <=> ADP + D-Fructose 6-phosphate (R00760, EC 2.7.1.1). Catalysed by hexokinase: HK1, HK2, HK3, HKDC1.
* D-Glucosamine => D-Glucosamine 6-phosphate. ATP + D-Glucosamine <=> ADP + D-Glucosamine 6-phosphate (R01961, EC 2.7.1.1). Catalysed by hexokinase: HK1, HK2, HK3, HKDC1.
* N-Acetyl-D-galactosamine => N-Acetyl-alpha-D-galactosamine 1-phosphate. N-Acetyl-D-galactosamine + ATP <=> N-Acetyl-alpha-D-galactosamine 1-phosphate + ADP (R08967, EC 2.7.1.157). Catalysed by N-acetylgalactosamine kinase: GALK2.

Modules complete in this genome:
* UDP-Glc biosynthesis, Glc => UDP-Glc (M00549)
* UDP-Gal biosynthesis, Gal => UDP-Gal (M00554)
* UDP-GlcNAc biosynthesis, eukaryotes, Fru-6P => UDP-GlcNAc (M00892)
* CMP-Neu5Ac/Neu5Gc biosynthesis, animals, UDP-GlcNAc => CMP-Neu5Ac => CMP-Neu5Gc (M00955)
* GDP-L-Fuc biosynthesis, GDP-Man => GDP-L-Fuc (M01016)
* UDP-GlcNAc biosynthesis, GlcNAc => UDP-GlcNAc (M01003)
* GDP-Man biosynthesis, Man => GDP-Man (M01015)
* GDP-L-Fuc biosynthesis, L-Fuc => GDP-L-Fuc (M01001)
* GDP-Man biosynthesis, Fru-6P => GDP-Man (M01000)
